SRR9275121.asm1 (Gibbons-Lab/2021_microbiome_course_data): Transport, Outer Membrane Porin
Organism: an organism or community that the file does not name
68 reactions and 2 genes.
The model file names no subsystems; reactions are grouped by the subsystem or pathway that their identifiers have in BiGG, VMH, KEGG or MetaCyc, so a group may be only a fragment of its pathway.

1. (R)-Propane-1,2-diol transport via diffusion (extracellular to periplasm) (12PPDRtex)
   (R)-Propane-1,2-diol [extracellular space] <-> (R)-Propane-1,2-diol [periplasm]

2. 5-Dehydro-D-gluconate transport via diffusion (extracellular to periplasm) (5DGLCNtex)
   5-Dehydro-D-gluconate [extracellular space] <-> 5-Dehydro-D-gluconate [periplasm]

3. 4-aminobutyrate transport via diffusion (extracellular to periplasm) (ABUTtex)
   4-Aminobutanoate [extracellular space] <-> 4-Aminobutanoate [periplasm]

4. N-Acetyl-D-glucosamine transport via diffusion (extracellular to periplasm) (ACGAtex)
   N-Acetyl-D-glucosamine [extracellular space] <-> N-Acetyl-D-glucosamine [periplasm]

5. Adenine transport via diffusion (extracellular to periplasm) (ADEtex)
   Adenine [extracellular space] <-> Adenine [periplasm]

6. D-alanyl-D-alanine (DalaDala) transport via diffusion (extracellular to periplasm) (ALAALAtex)
   D-Alanyl-D-alanine [extracellular space] <-> D-Alanyl-D-alanine [periplasm]

7. L-alanine transport via diffusion (extracellular to periplasm) (ALAtex)
   L-Alanine [extracellular space] <-> L-Alanine [periplasm]

8. GlcNAc-anhMurNAc transport via diffusion (extracellular to periplasm) (ANHGMtex)
   N-Acetyl-D-glucosamine(anhydrous)N-Acetylmuramic acid [extracellular space] <-> N-Acetyl-D-glucosamine(anhydrous)N-Acetylmuramic acid [periplasm]

9. L-arginine transport via diffusion (extracellular to periplasm) (ARGtex)
   L-Arginine [extracellular space] <-> L-Arginine [periplasm]

10. L-aspartate transport via diffusion (extracellular to periplasm) (ASPtex)
   L-Aspartate [extracellular space] <-> L-Aspartate [periplasm]

11. Beta-alanine transport via diffusion (extracellular to periplasm) (BALAtex)
   Beta-Alanine [extracellular space] <-> Beta-Alanine [periplasm]

12. Calcium (Ca+2) transport via diffusion (extracellular to periplasm) (CA2tex), EC 3.6.3.8
   Calcium [extracellular space] <-> Calcium [periplasm]

13. Cadmium (Cd+2) transport via diffusion (extracellular to periplasm) (CD2tex)
   Cadmium [extracellular space] <-> Cadmium [periplasm]

14. Chitobiose transport via diffusion (extracellular to periplasm) (CHTBStex)
   N,N'-diacetylchitobiose [extracellular space] <-> N,N'-diacetylchitobiose [periplasm]

15. Cellobiose transport transport via diffusion extracellular to periplasm (CLBtex)
   Cellobiose [extracellular space] <-> Cellobiose [periplasm]

16. Chloramphenicol transport via diffusion (extracellular to periplasm) (CMtex)
   Chloramphenicol [extracellular space] <-> Chloramphenicol [periplasm]

17. CO2 transport via diffusion (extracellular to periplasm) (CO2tex)
   CO2 [extracellular space] <-> CO2 [periplasm]
   Genes: none (spontaneous)

18. L-carnitine transport via diffusion (extracellular to periplasm) (CRNtex)
   L-Carnitine [extracellular space] <-> L-Carnitine [periplasm]

19. D-serine transport via diffusion (extracellular to periplasm) (DSERtex)
   D-Serine [extracellular space] <-> D-Serine [periplasm]

20. Ethanolamine transport via diffusion (extracellular) (ETHAtex)
   Ethanolamine [extracellular space] <-> Ethanolamine [periplasm]

21. Iron (II) transport via diffusion (extracellular to periplasm) (FE2tex)
   Fe2+ [extracellular space] <-> Fe2+ [periplasm]
   Genes: k141_33_53

22. Glycero-3-phosphocholine transport via diffusion (extracellular to periplasm) (G3PCtex)
   Sn-Glycero-3-phosphocholine [extracellular space] <-> Sn-Glycero-3-phosphocholine [periplasm]

23. Glycero-3-phosphoethanolamine transport via diffusion (extracellular to periplasm) (G3PEtex)
   Sn-Glycero-3-phosphoethanolamine [extracellular space] <-> Sn-Glycero-3-phosphoethanolamine [periplasm]

24. Glycero-3-phospho-1-inositol transport via diffusion (extracellular to periplasm) (G3PItex)
   Sn-Glycero-3-phospho-1-inositol [extracellular space] <-> Sn-Glycero-3-phospho-1-inositol [periplasm]

25. D-gluconate transport via diffusion (extracellular to periplasm) (GLCNtex)
   D-Gluconate [extracellular space] <-> D-Gluconate [periplasm]

26. L-glutamine transport via diffusion (extracellular to periplasm) (GLNtex)
   L-Glutamine [extracellular space] <-> L-Glutamine [periplasm]

27. H2O transport via diffusion (extracellular to periplasm) (H2Otex)
   H2O [extracellular space] <-> H2O [periplasm]
   Genes: none (spontaneous)

28. L-histidine transport via diffusion (extracellular to periplasm) (HIStex)
   L-Histidine [extracellular space] <-> L-Histidine [periplasm]

29. Hexanoate transport via diffusion (extracellular to periplasm) (HXAtex)
   Hexanoate (n-C6:0) [extracellular space] <-> Hexanoate (n-C6:0) [periplasm]

30. L-idonate transport via diffusion (extracellular to periplasm) (IDONtex)
   L-Idonate [extracellular space] <-> L-Idonate [periplasm]

31. L-isoleucine transport via diffusion (extracellular to periplasm) (ILEtex)
   L-Isoleucine [extracellular space] <-> L-Isoleucine [periplasm]

32. L-alanyl-L-glutamate transport via diffusion (extracellular to periplasm) (LALALGLUtex)
   L-alanine-L-glutamate [extracellular space] <-> L-alanine-L-glutamate [periplasm]

33. L-lysine transport via diffusion (extracellular to periplasm) (LYStex)
   L-Lysine [extracellular space] <-> L-Lysine [periplasm]

34. D-mannose transport via diffusion (extracellular to periplasm) (MANtex)
   D-Mannose [extracellular space] <-> D-Mannose [periplasm]

35. Methanol transport via diffusion (extracellular to periplasm) (MEOHtex)
   Methanol [extracellular space] <-> Methanol [periplasm]
   Genes: none (spontaneous)

36. D-methionine transport via diffusion (extracellular to periplasm) (METDtex)
   D-Methionine [extracellular space] <-> D-Methionine [periplasm]

37. L-methionine transport via diffusion (extracellular to periplasm) (METtex)
   L-Methionine [extracellular space] <-> L-Methionine [periplasm]

38. Magnesium (Mg+2) transport via diffusion (extracellular to periplasm) (MG2tex)
   Magnesium [extracellular space] <-> Magnesium [periplasm]

39. S-methyl-L-methionine transport via diffusion (extracellular to periplasm) (MMETtex)
   S-Methyl-L-methionine [extracellular space] <-> S-Methyl-L-methionine [periplasm]

40. Ammonia transport via diffusion (extracellular to periplasm) (NH4tex)
   Ammonium [extracellular space] <-> Ammonium [periplasm]
   Genes: none (spontaneous)

41. Nickel transport via diffusion (extracellular to periplasm) (NI2tex)
   Nickel [extracellular space] <-> Nickel [periplasm]

42. Nitrite transport via diffusion (extracellular to periplasm) (NO2tex)
   Nitrite [extracellular space] <-> Nitrite [periplasm]

43. Nitrate transport via diffusion (extracellular to periplasm) (NO3tex)
   Nitrate [extracellular space] <-> Nitrate [periplasm]

44. Oxygen transport via diffusion (extracellular to periplasm) (O2tex)
   O2 [extracellular space] <-> O2 [periplasm]
   Genes: none (spontaneous)

45. Ornithine transport via diffusion (extracellular to periplasm) (ORNtex)
   Ornithine [extracellular space] <-> Ornithine [periplasm]

46. Phenethylacetaldehyde transport via diffusion (extracellular to periplasm) (PACALDtex)
   Phenylacetaldehyde [extracellular space] <-> Phenylacetaldehyde [periplasm]

47. Phenethylamine transport via diffusion (extracellular to periplasm) (PEAMNtex)
   Phenethylamine [extracellular space] <-> Phenethylamine [periplasm]

48. Propionate transport via diffusion (PPAtex)
   Propionate (n-C3:0) [extracellular space] <-> Propionate (n-C3:0) [periplasm]

49. L-proline transport via diffusion (extracellular to periplasm) (PROtex)
   L-Proline [extracellular space] <-> L-Proline [periplasm]

50. Putrescine transport via diffusion (extracellular to periplasm) (PTRCtex)
   Putrescine [extracellular space] <-> Putrescine [periplasm]

51. Raffinose transport transport via diffusion extracellular to periplasm (RAFFtex)
   Raffinose [extracellular space] <-> Raffinose [periplasm]

52. Ribose transport via diffusion (extracellular to periplasm) (RIBtex)
   D-Ribose [extracellular space] <-> D-Ribose [periplasm]

53. Selenate transport via diffusion (extracellular to periplasm) (SELtex)
   Selenate [extracellular space] <-> Selenate [periplasm]

54. L-serine transport via diffusion (extracellular to periplasm) (SERtex)
   L-Serine [extracellular space] <-> L-Serine [periplasm]

55. Shikimate transport via diffusion (extracellular to periplasm) (SKMtex)
   Shikimate [extracellular space] <-> Shikimate [periplasm]

56. Selenite transport via diffusion (extracellular to periplasm) (SLNTtex)
   Selenite [extracellular space] <-> Selenite [periplasm]

57. Sulfite transport via diffusion (extracellular to periplasm) (SO3tex)
   Sulfite [extracellular space] <-> Sulfite [periplasm]

58. Sulfate transport via diffusion (extracellular to periplasm) (SO4tex)
   Sulfate [extracellular space] <-> Sulfate [periplasm]

59. Sucrose transport transport via diffusion (extracellular to periplasm) (SUCRtex)
   Sucrose [extracellular space] <-> Sucrose [periplasm]

60. Sucrose transport via permease (SUCtpp)
   Sucrose [periplasm] -> Sucrose [cytosol]
   Genes: k141_25_205

61. Tetrathionate transport via diffusion extracellular to periplasm (TETtex)
   Tetrathionate [extracellular space] <-> Tetrathionate [periplasm]

62. L-threonine transport via diffusion (extracellular to periplasm) (THRtex)
   L-Threonine [extracellular space] <-> L-Threonine [periplasm]

63. Trehalose transport via diffusion (extracellular to periplasm) (TREtex)
   Trehalose [extracellular space] <-> Trehalose [periplasm]

64. Uric acid transport (URATEtex)
   Urate [extracellular space] <-> Urate [periplasm]

65. Uracil transport via diffusion (extracellular to periplasm) (URAtex)
   Uracil [extracellular space] <-> Uracil [periplasm]

66. L-valine transport via diffusion (extracellular to periplasm) (VALtex)
   L-Valine [extracellular space] <-> L-Valine [periplasm]

67. Xanthine transport via diffusion (extracellular to periplasm) (XANtex)
   Xanthine [extracellular space] <-> Xanthine [periplasm]

68. D-xylose transport via diffusion (extracellular to periplasm) (XYLtex)
   D-Xylose [extracellular space] <-> D-Xylose [periplasm]